KBase model GCF_000018885.1: D-Glutamine and D-glutamate metabolism
Organism: Renibacterium salmoninarum ATCC 33209
3 reactions and 4 genes.
The model file names no subsystems; reactions are grouped by the subsystem or pathway that their identifiers have in BiGG, VMH, KEGG or MetaCyc, so a group may be only a fragment of its pathway.

1. UDP-N-acetylmuramate:L-alanine ligase (ADP-forming) (rxn02286_c0), EC 6.3.2.8
   ATP + L-Alanine + UDP-MurNAc → ADP + Phosphate + H+ + UDP-N-acetylmuramoyl-L-alanine  (cytosol)
   Genes: RSAL33209_RS11035
   KEGG R03193

2. UDP-N-acetylmuramoyl-L-alanine:D-glutamate ligase(ADP-forming) (rxn02008_c0), EC 6.3.2.9
   ATP + D-Glutamate + UDP-N-acetylmuramoyl-L-alanine → ADP + Phosphate + H+ + UDP-N-acetylmuramoyl-L-alanyl-D-glutamate  (cytosol)
   Genes: RSAL33209_RS11050
   KEGG R02783

3. glutamate racemase (rxn00193_c0), EC 5.1.1.3
   L-Glutamate ⇌ D-Glutamate  (cytosol)
   Genes: RSAL33209_RS00085 and RSAL33209_RS06390
   KEGG R00260